Exchange/demand reaction in Helicobacter pylori UM066
Subsystem of AGORA2 Helicobacter pylori UM066, a genome-scale metabolic model of Helicobacter pylori UM066, version 2.01. It holds 123 reactions and 106 genes.
Reactions are grouped by the subsystem they have in other AGORA2 strains.

reaction | equation | compartment | EC | gene rule | PMID
Demand for ATP, Cytosolic | ATP + Water => ADP + proton + hydrogenphosphate | cytoplasm | - | - | -
DNA replication | => DNA replication | cytoplasm | - | unknown genes and N201_RS15965 and unknown genes and (WP_015642786.1 or N201_RS12105) and unknown genes and N201_RS11430 and N201_RS11355 and (WP_021299787.1 or N201_RS16570) and (N201_RS14600 or N201_RS09255 or WP_031249972.1 or WP_015643269.1 or N201_RS14235) and N201_RS16525 and unknown gene and N201_RS11770 and unknown gene and (N201_RS15970 or WP_015642667.1) and unknown gene and (WP_021299752.1 or N201_RS15370) and N201_RS12695 | -
Protein biosynthesis | => Protein biosynthesis | cytoplasm | - | (WP_015642477.1 or N201_RS13365) and N201_RS16565 and N201_RS16865 and N201_RS16030 and N201_RS12620 and N201_RS16910 and unknown gene and N201_RS16920 and N201_RS13125 and N201_RS16820 and N201_RS16880 and N201_RS09785 and N201_RS16850 and N201_RS16855 and N201_RS15700 and N201_RS12615 and N201_RS16795 and N201_RS13580 and N201_RS16535 and N201_RS16930 and N201_RS16895 and N201_RS12540 and N201_RS14560 and N201_RS16615 and N201_RS09880 and N201_RS12990 and N201_RS13800 and N201_RS10315 and N201_RS16270 and N201_RS16815 and N201_RS16915 and N201_RS14765 and N201_RS16885 and N201_RS10535 and N201_RS16905 and N201_RS16860 and N201_RS12205 and N201_RS12985 and N201_RS15665 and N201_RS11095 and N201_RS16925 and N201_RS12220 and N201_RS16875 and N201_RS16890 and N201_RS14270 and N201_RS10780 and N201_RS16870 and N201_RS14570 and N201_RS12955 and N201_RS13550 and N201_RS12980 and N201_RS14770 and N201_RS14465 and N201_RS16810 and (WP_015642848.1 or N201_RS11310) and N201_RS11840 and N201_RS16805 and N201_RS16580 and N201_RS16935 and N201_RS12265 and unknown gene and N201_RS16220 and unknown gene and N201_RS11920 and N201_RS16845 and N201_RS12750 and N201_RS14985 and N201_RS13570 and N201_RS16900 and N201_RS16840 and N201_RS13000 and N201_RS09780 and N201_RS09300 and N201_RS11670 and N201_RS14555 and N201_RS15920 and N201_RS13005 | -
RNA transcription | => RNA transcription | cytoplasm | - | unknown gene and N201_RS13555 and unknown genes and N201_RS11495 and N201_RS12995 and unknown gene and (N201_RS11835 or WP_015642280.1) and (N201_RS14745 or WP_015643297.1) and N201_RS16800 and N201_RS12995 and (WP_015642815.1 or N201_RS11935) and N201_RS14860 | -
Boundary reactions, cytoplasm, leaves the system: 4-Hydroxy-benzyl alcohol; 5-deoxyribose; 5-Methylthio-D-ribose; L-homocysteine.
Boundary reactions, cytoplasm, both ways: 4,5-dihydroxy-2,3-pentanedione; Produced biomass.
Boundary reactions, extracellular, both ways: meso-2,6-Diaminoheptanedioate; 7-Aminoclonazepam; chenodeoxycholate; Acetate; Acetoacetate; Adenine; Adenosylcobalamin; 2-Oxoglutarate; L-alanine; L-alanyl-L-aspartate; L-alanyl-L-glutamine; L-alanyl-L-glutamate; L-alanylglycine; L-alanyl-L-histidine; L-alanyl-L-leucine; L-alanyl-L-threonine; 7-Amino Nitrozepam; L-arginine; L-asparagine; L-aspartate; Biotin; Butyrate; benzoate; Benzamide; calcium(2+); Cadmium; L-cysteinylglycine; Chloramphenicol; Cholate; Chloride; Carbon dioxide; Co2+; Cu2+; L-cysteine; Clonazepam; deoxycholic acid; laurate; glycochenodeoxycholate; Fe2+; Fe3+; Folate; Formate; Fumarate; D-Galactose; glycocholate; D-glucose; D-gluconate; L-glutamine; L-glutamate; Glycine; Glycyl-L-asparagine; Glycyl-L-aspartate; glycine betaine; Gly-Cys; Glycyl-L-glutamine; Glycyl-L-glutamate; Glycylleucine; Glycyl-L-methionine; Glycylphenylalanine; Glycylproline; Glycyl-L-tyrosine; proton; Water; Hydrogen sulfide; Hg2+; L-histidine; Hypoxanthine; L-isoleucine; potassium; L-lactate; L-leucine; L-malate; D-Methionine; L-methionine; L-methionyl-L-alanine; L-methionine-R-sulfoxide; L-Methionine Sulfoxide; magnesium; Mn2+; Menaquinone 7; Sodium; Nicotinamide; Nitrosochloramphenicol; Ammonium; nickel; Nitrite; Nitrazepam, Benzalin, Neozepam; O2; Lead; L-phenylalanine; Protoheme; hydrogenphosphate; (R)-Pantothenate; Diphosphate; L-proline; Putrescine; Pyridoxine; Pyruvate; Riboflavin; L-serine; sulfate; Spermidine; Succinate; Taurine; taurocholate; taurochenodeoxycholate; Taurodeoxycholic acid; Thiamin; Thymidine; tetradecanoate (n-C14:0); Urea; L-valine; Zinc.